alpha-Linolenic acid metabolism in an organism or community that the file does not name
Subsystem of HOT1A3_2OrMore_nogap_model_SEED_model (wosnat/HOT1A3-model), a genome-scale metabolic model of an organism or community that the file does not name. It holds 6 reactions and 4 genes.
The model file names no subsystems; reactions are grouped by the subsystem or pathway that their identifiers have in BiGG, VMH, KEGG or MetaCyc, so a group may be only a fragment of its pathway.

1. rxn07680 (rxn07680_c0), EC 1.1.1.211, 1.1.1.35
   NAD + 3-Hydroxy-OPC8-CoA <=> NADH + H+ + 3-Oxo-OPC8-CoA  (cytosol_0)
   Genes: ACZ81_RS06160

2. rxn07689 (rxn07689_c0), EC 2.3.1.16
   Acetyl-CoA + (+)-7-Isojasmonic acid CoA => CoA + 3-Oxo-OPC4-CoA  (cytosol_0)
   Genes: ACZ81_RS08655 or ACZ81_RS02645 or ACZ81_RS06155

3. rxn07688 (rxn07688_c0), EC 1.1.1.211, 1.1.1.35
   NAD + 3-Hydroxy-OPC4-CoA <=> NADH + H+ + 3-Oxo-OPC4-CoA  (cytosol_0)
   Genes: ACZ81_RS06160

4. rxn07681 (rxn07681_c0), EC 2.3.1.16
   Acetyl-CoA + OPC6-CoA => CoA + 3-Oxo-OPC8-CoA  (cytosol_0)
   Genes: ACZ81_RS06155 or ACZ81_RS02645 or ACZ81_RS08655

5. rxn07684 (rxn07684_c0), EC 1.1.1.211, 1.1.1.35
   NAD + 3-Hydroxy-OPC6-CoA <=> NADH + H+ + 3-Oxo-OPC6-CoA  (cytosol_0)
   Genes: ACZ81_RS06160

6. rxn07685 (rxn07685_c0), EC 2.3.1.16
   Acetyl-CoA + OPC4-CoA => CoA + 3-Oxo-OPC6-CoA  (cytosol_0)
   Genes: ACZ81_RS02645 or ACZ81_RS06155 or ACZ81_RS08655